Lactobacillus casei strain 867_LCAS (Tjmoutinho/Lactobacillus): Glutathione metabolism
Organism: Lacticaseibacillus casei
5 reactions and 8 genes.
The model file names no subsystems; reactions are grouped by the subsystem or pathway that their identifiers have in BiGG, VMH, KEGG or MetaCyc, so a group may be only a fragment of its pathway.

1. Glutathione:hydrogen-peroxide oxidoreductase (rxn00205_c), EC 1.11.1.9
   H2O2 + 2 GSH -> 2 H2O + Oxidized glutathione  (cytosol)
   Genes: 1582__SBML_DOT#SBML_DOT__peg_._2470 or 1582__SBML_DOT#SBML_DOT__peg_._2470

2. Thiosulfate:thiol sulfurtransferase (rxn06060_c), EC 2.8.1.3
   2 GSH + H2S2O3 <-> H+ + Sulfite + Oxidized glutathione + H2S  (cytosol)
   Genes: 1582__SBML_DOT#SBML_DOT__peg_._429

3. glutathione gamma-glutamylaminopeptidase (rxn00350_c), EC 2.3.2.2, 3.4.19.13
   H2O + GSH <-> L-Glutamate + Cys-Gly  (cytosol)
   Genes: 1582__SBML_DOT#SBML_DOT__peg_._1988

4. L-Glutamate:L-cysteine gamma-ligase (ADP-forming) (rxn00646_c), EC 6.3.2.2
   ATP + L-Glutamate + L-Cysteine -> ADP + Phosphate + H+ + gamma-Glutamylcysteine  (cytosol)
   Genes: 1582__SBML_DOT#SBML_DOT__peg_._270

5. L-cysteinylglycine dipeptidase (rxn00650_c), EC 3.4.11.1, 3.4.11.2, 3.4.11.23
   H2O + Cys-Gly <-> Glycine + L-Cysteine  (cytosol)
   Genes: (1582__SBML_DOT#SBML_DOT__peg_._2250 or 1582__SBML_DOT#SBML_DOT__peg_._2747) or (1582__SBML_DOT#SBML_DOT__peg_._1085 or 1582__SBML_DOT#SBML_DOT__peg_._147)